# Metabolic pathways - Sphingomonas bisphenolicum (part 4 of 8)
KEGG pathway sbin01100
Organism: Sphingomonas bisphenolicum (Prokaryotes > Bacteria > Alphaproteobacteria > Sphingomonas)
Genes are placed on KEGG's reference pathway by orthology. The organism may not use every step.

[C5 isoprenoid biosynthesis, non-mevalonate pathway (module M00096, partly present)]
(2) 1-Deoxy-D-xylulose 5-phosphate <=> 2-C-Methyl-D-erythritol 4-phosphate. 2-C-Methyl-D-erythritol 4-phosphate + NADP+ <=> 1-Deoxy-D-xylulose 5-phosphate + NADPH + H+ (R05688, EC 1.1.1.267). Catalysed by 1-deoxy-D-xylulose-5-phosphate reductoisomerase: dxr (SBA_ch1_17130).
(3) 2-C-Methyl-D-erythritol 4-phosphate <=> 4-(Cytidine 5'-diphospho)-2-C-methyl-D-erythritol. 2-C-Methyl-D-erythritol 4-phosphate + CTP <=> 4-(Cytidine 5'-diphospho)-2-C-methyl-D-erythritol + Diphosphate (R05633, EC 2.7.7.60). Catalysed by 2-C-methyl-D-erythritol 4-phosphate cytidylyltransferase / 2-C-methyl-D-erythritol 2,4-cyclodiphosphate synthase: ispDF (SBA_ch1_23490).
(4) 4-(Cytidine 5'-diphospho)-2-C-methyl-D-erythritol <=> 2-Phospho-4-(cytidine 5'-diphospho)-2-C-methyl-D-erythritol. 4-(Cytidine 5'-diphospho)-2-C-methyl-D-erythritol + ATP <=> 2-Phospho-4-(cytidine 5'-diphospho)-2-C-methyl-D-erythritol + ADP (R05634, EC 2.7.1.148). Catalysed by 4-diphosphocytidyl-2-C-methyl-D-erythritol kinase: ispE (SBA_ch1_25070).
(5) 2-Phospho-4-(cytidine 5'-diphospho)-2-C-methyl-D-erythritol <=> 2-C-Methyl-D-erythritol 2,4-cyclodiphosphate. 2-Phospho-4-(cytidine 5'-diphospho)-2-C-methyl-D-erythritol <=> 2-C-Methyl-D-erythritol 2,4-cyclodiphosphate + CMP (R05637, EC 4.6.1.12). Catalysed by 2-C-methyl-D-erythritol 4-phosphate cytidylyltransferase / 2-C-methyl-D-erythritol 2,4-cyclodiphosphate synthase: ispDF.
(6) 2-C-Methyl-D-erythritol 2,4-cyclodiphosphate <=> 1-Hydroxy-2-methyl-2-butenyl 4-diphosphate. 2-C-Methyl-D-erythritol 2,4-cyclodiphosphate + 2 Reduced ferredoxin <=> 1-Hydroxy-2-methyl-2-butenyl 4-diphosphate + H2O + 2 Oxidized ferredoxin (R08689, EC 1.17.7.1). Catalysed by (E)-4-hydroxy-3-methylbut-2-enyl-diphosphate synthase: ispG (SBA_ch1_05720). Alternatively: 1-Hydroxy-2-methyl-2-butenyl 4-diphosphate + H2O + Oxidized flavodoxin <=> 2-C-Methyl-D-erythritol 2,4-cyclodiphosphate + Reduced flavodoxin (R10859, EC 1.17.7.3). Catalysed by (E)-4-hydroxy-3-methylbut-2-enyl-diphosphate synthase: ispG.
(7) 1-Hydroxy-2-methyl-2-butenyl 4-diphosphate <=> Isopentenyl diphosphate. 1-Hydroxy-2-methyl-2-butenyl 4-diphosphate + 2 Reduced ferredoxin + 2 H+ <=> Isopentenyl diphosphate + 2 Oxidized ferredoxin + H2O (R05884, EC 1.17.7.4). Catalysed by 4-hydroxy-3-methylbut-2-en-1-yl diphosphate reductase: ispH1 (SBA_ch1_35260).
(8) Isopentenyl diphosphate <=> Dimethylallyl diphosphate. Reaction R01123. No gene is listed for this step.

[Leucine degradation, leucine => acetoacetate + acetyl-CoA (module M00036, partly present)]
(1) L-Leucine <=> 4-Methyl-2-oxopentanoate. L-Leucine + 2-Oxoglutarate <=> 4-Methyl-2-oxopentanoate + L-Glutamate (R01090, EC 2.6.1.42). Catalysed by branched-chain amino acid aminotransferase: ilvE.
(2) 4-Methyl-2-oxopentanoate + Enzyme N6-(lipoyl)lysine => [Dihydrolipoyllysine-residue (2-methylpropanoyl)transferase] S-(3-methylbutanoyl)dihydrolipoyllysine. 4-Methyl-2-oxopentanoate + Thiamin diphosphate <=> 3-Methyl-1-hydroxybutyl-ThPP + CO2 (R07601, EC 1.2.4.4). Catalysed by 2-oxoisovalerate dehydrogenase E1 component subunit alpha: bkdA1 (SBA_ch1_22530); 2-oxoisovalerate dehydrogenase E1 component subunit beta: bkdA2 (SBA_ch1_22540). Then: 3-Methyl-1-hydroxybutyl-ThPP + Enzyme N6-(lipoyl)lysine <=> [Dihydrolipoyllysine-residue (2-methylpropanoyl)transferase] S-(3-methylbutanoyl)dihydrolipoyllysine + Thiamin diphosphate (R07602, EC 1.2.4.4). Catalysed by 2-oxoisovalerate dehydrogenase E1 component subunit alpha: bkdA1; 2-oxoisovalerate dehydrogenase E1 component subunit beta: bkdA2.
(3) [Dihydrolipoyllysine-residue (2-methylpropanoyl)transferase] S-(3-methylbutanoyl)dihydrolipoyllysine <=> 3-Methylbutanoyl-CoA + Enzyme N6-(dihydrolipoyl)lysine. 3-Methylbutanoyl-CoA + Enzyme N6-(dihydrolipoyl)lysine <=> CoA + [Dihydrolipoyllysine-residue (2-methylpropanoyl)transferase] S-(3-methylbutanoyl)dihydrolipoyllysine (R04097, EC 2.3.1.168). Catalysed by 2-oxoisovalerate dehydrogenase E2 component (dihydrolipoyl transacylase): bkdB (SBA_ch1_22550).
(4) Enzyme N6-(dihydrolipoyl)lysine <=> Enzyme N6-(lipoyl)lysine. Reaction R07618 (SBA_ch1_26220, SBA_ch1_33690), as in step 6 of module M00009.
(5) From the product of step 3: 3-Methylbutanoyl-CoA <=> 3-Methylcrotonyl-CoA. 3-Methylbutanoyl-CoA + FAD <=> 3-Methylcrotonyl-CoA + FADH2 (R04095, EC 1.3.8.4, 1.3.8.7). Catalysed by acyl-CoA dehydrogenase: SBA_ch1_18960, SBA_ch1_22200, SBA_ch2_0500, SBA_ch2_0750; isovaleryl-CoA dehydrogenase: SBA_ch1_27030.
(6) 3-Methylcrotonyl-CoA <=> 3-Methylglutaconyl-CoA. ATP + 3-Methylcrotonyl-CoA + HCO3- <=> ADP + Orthophosphate + 3-Methylglutaconyl-CoA (R04138, EC 6.4.1.4). Catalysed by 3-methylcrotonyl-CoA carboxylase alpha subunit: SBA_ch1_27010; 3-methylcrotonyl-CoA carboxylase beta subunit: SBA_ch1_27020.
(7) 3-Methylglutaconyl-CoA <=> (S)-3-Hydroxy-3-methylglutaryl-CoA. Reaction R02085. No gene is listed for this step.
(8) (S)-3-Hydroxy-3-methylglutaryl-CoA <=> Acetoacetate. Reaction R01360. No gene is listed for this step.

[Ethylmalonyl pathway (module M00373, partly present)]
(1) Acetyl-CoA <=> Acetoacetyl-CoA. Reaction R00238 (SBA_ch1_19650, SBA_ch1_21480, atoB, SBA_ch1_22170, SBA_ch1_24660, SBA_ch1_33140, SBA_ch2_0840, SBA_ch2_2550, SBA_ch2_3890, SBA_ch2_4490, SBA_pBAR3_0100), as in step 28 of module M00087.
(2) Acetoacetyl-CoA <=> (R)-3-Hydroxybutanoyl-CoA. (R)-3-Hydroxybutanoyl-CoA + NADP+ <=> Acetoacetyl-CoA + NADPH + H+ (R01977, EC 1.1.1.36). Catalysed by acetoacetyl-CoA reductase: SBA_ch1_13980.
(3) (R)-3-Hydroxybutanoyl-CoA <=> Crotonoyl-CoA. Reaction R03027. No gene is listed for this step.
(4) Crotonoyl-CoA <=> (2S)-Ethylmalonyl-CoA. Reaction R09291. No gene is listed for this step.
(5) (2S)-Ethylmalonyl-CoA <=> (2R)-Ethylmalonyl-CoA (R09979, EC 5.1.99.1). Catalysed by methylmalonyl-CoA/ethylmalonyl-CoA epimerase: SBA_ch1_24740, SBA_ch2_0720.
(6) (2R)-Ethylmalonyl-CoA <=> (2S)-Methylsuccinyl-CoA. Reaction R09292. No gene is listed for this step.
(7) (2S)-Methylsuccinyl-CoA <=> 2-Methylfumaryl-CoA. Reaction R09293. No gene is listed for this step.
(8) 2-Methylfumaryl-CoA <=> L-erythro-3-Methylmalyl-CoA. Reaction R05076. No gene is listed for this step.
(9) L-erythro-3-Methylmalyl-CoA <=> Propanoyl-CoA + Glyoxylate. Reaction R00934. No gene is listed for this step.
(10) Glyoxylate <=> L-Malyl-CoA. Reaction R00473. No gene is listed for this step.
(11) L-Malyl-CoA <=> (S)-Malate. Reaction R10612 (citE), as in step 5 of module M00012.
(12) From the product of step 9: Propanoyl-CoA <=> (S)-Methylmalonyl-CoA. Reaction R01859 (pccA, SBA_ch1_24750), as in step 1 of module M00741.
(13) (S)-Methylmalonyl-CoA <=> (R)-Methylmalonyl-CoA. Reaction R02765 (SBA_ch1_24740, SBA_ch2_0720), as in step 2 of module M00741.
(14) (R)-Methylmalonyl-CoA <=> Succinyl-CoA. Reaction R00833 (mcmA), as in step 3 of module M00741.

[PreQ1 biosynthesis, GTP => 7-Aminomethyl-7-deazaguanine (module M00988, partly present)]
(1) GTP <=> Formamidopyrimidine nucleoside triphosphate. Reaction R00428 (folE), as in step 1 of module M00126.
(2) Formamidopyrimidine nucleoside triphosphate <=> 2,5-Diaminopyrimidine nucleoside triphosphate. Reaction R05046 (folE), as in step 2 of module M00126.
(3) 2,5-Diaminopyrimidine nucleoside triphosphate <=> 2,5-Diamino-6-(5'-triphosphoryl-3',4'-trihydroxy-2'-oxopentyl)-amino-4-oxopyrimidine. Reaction R05048 (folE), as in step 3 of module M00126.
(4) 2,5-Diamino-6-(5'-triphosphoryl-3',4'-trihydroxy-2'-oxopentyl)-amino-4-oxopyrimidine <=> 7,8-Dihydroneopterin 3'-triphosphate. Reaction R04639 (folE), as in step 4 of module M00126.
(5) 7,8-Dihydroneopterin 3'-triphosphate <=> 6-Carboxy-5,6,7,8-tetrahydropterin. Reaction R09959. No gene is listed for this step.
(6) 6-Carboxy-5,6,7,8-tetrahydropterin <=> 7-Carboxy-7-carbaguanine. 6-Carboxy-5,6,7,8-tetrahydropterin <=> 7-Carboxy-7-carbaguanine + Ammonia (R10002, EC 4.3.99.3). Catalysed by 7-carboxy-7-deazaguanine synthase: queE (SBA_ch1_12420).
(7) 7-Carboxy-7-carbaguanine <=> 7-Cyano-7-carbaguanine. 2 ATP + Ammonia + 7-Carboxy-7-carbaguanine <=> 2 AMP + 2 Diphosphate + 7-Cyano-7-carbaguanine (R09978, EC 6.3.4.20). Catalysed by 7-cyano-7-deazaguanine synthase: queC (SBA_ch1_12410).
(8) 7-Cyano-7-carbaguanine <=> 7-Aminomethyl-7-carbaguanine. 7-Aminomethyl-7-carbaguanine + 2 NADP+ <=> 7-Cyano-7-carbaguanine + 2 NADPH + 2 H+ (R07605, EC 1.7.1.13). Catalysed by 7-cyano-7-deazaguanine reductase: queF (SBA_ch1_11160).

[De novo pyrimidine biosynthesis, glutamine (+ PRPP) => UMP (module M00051, partly present)]
(1) L-Glutamine <=> Carbamoyl phosphate. 2 ATP + L-Glutamine + HCO3- + H2O <=> 2 ADP + Orthophosphate + L-Glutamate + Carbamoyl phosphate (R00575, EC 6.3.5.5). Catalysed by carbamoyl-phosphate synthase large subunit: carB (SBA_ch1_30250); carbamoyl-phosphate synthase small subunit: carA (SBA_ch1_30280).
(2) Carbamoyl phosphate <=> N-Carbamoyl-L-aspartate. Carbamoyl phosphate + L-Aspartate <=> Orthophosphate + N-Carbamoyl-L-aspartate (R01397, EC 2.1.3.2). Catalysed by aspartate carbamoyltransferase catalytic subunit: pyrB (SBA_ch1_34460).
(3) N-Carbamoyl-L-aspartate <=> (S)-Dihydroorotate. (S)-Dihydroorotate + H2O <=> N-Carbamoyl-L-aspartate (R01993, EC 3.5.2.3). Catalysed by dihydroorotase: pyrC_1 (SBA_ch1_25550), pyrC_2 (SBA_ch1_34470).
(4) (S)-Dihydroorotate <=> Orotate. (S)-Dihydroorotate + Quinone <=> Orotate + Hydroquinone (R01868, EC 1.3.5.2). Catalysed by dihydroorotate dehydrogenase: pyrD (SBA_ch1_08840).
(5) Orotate + 5-Phospho-alpha-D-ribose 1-diphosphate <=> Orotidine 5'-phosphate. Orotidine 5'-phosphate + Diphosphate <=> Orotate + 5-Phospho-alpha-D-ribose 1-diphosphate (R01870, EC 2.4.2.10). Catalysed by orotate phosphoribosyltransferase: pyrE (SBA_ch1_03940).
(6) Orotidine 5'-phosphate <=> UMP. Orotidine 5'-phosphate <=> UMP + CO2 (R00965, EC 4.1.1.23). Catalysed by orotidine-5'-phosphate decarboxylase: pyrF (SBA_ch1_20970).

[Ubiquinone biosynthesis, prokaryotes, chorismate (+ polyprenyl-PP) => ubiquinol (module M00117, partly present)]
(1) Chorismate <=> 4-Hydroxybenzoate. Reaction R01302. No gene is listed for this step.
(2) 4-Hydroxybenzoate + all-trans-Polyprenyl diphosphate <=> 4-Hydroxy-3-polyprenylbenzoate. all-trans-Polyprenyl diphosphate + 4-Hydroxybenzoate <=> 4-Hydroxy-3-polyprenylbenzoate + Diphosphate (R05000, EC 2.5.1.39). Catalysed by 4-hydroxybenzoate polyprenyltransferase: ubiA (SBA_ch1_08270).
(3) 4-Hydroxy-3-polyprenylbenzoate <=> 2-Polyprenylphenol. Reaction R04985. No gene is listed for this step.
(4) 2-Polyprenylphenol <=> 2-Polyprenyl-6-hydroxyphenol. Reaction R08768. No gene is listed for this step.
(5) 2-Polyprenyl-6-hydroxyphenol <=> 2-Polyprenyl-6-methoxyphenol. 2-Polyprenyl-6-hydroxyphenol + S-Adenosyl-L-methionine <=> 2-Polyprenyl-6-methoxyphenol + S-Adenosyl-L-homocysteine (R08769, EC 2.1.1.222). Catalysed by 2-polyprenyl-6-hydroxyphenyl methylase / 3-demethylubiquinone-9 3-methyltransferase: ubiG (SBA_ch1_14930).
(6) 2-Polyprenyl-6-methoxyphenol <=> 2-Methoxy-6-all-trans-polyprenyl-1,4-benzoquinol. 2-Polyprenyl-6-methoxyphenol + Oxygen <=> 2-Methoxy-6-all-trans-polyprenyl-1,4-benzoquinol + H2O (R12658, EC 1.14.13.-). Catalysed by 2-octaprenyl-6-methoxyphenol hydroxylase: SBA_ch1_09010.
(7) 2-Methoxy-6-all-trans-polyprenyl-1,4-benzoquinol <=> 5-Methoxy-2-methyl-3-(all-trans-polyprenyl)benzene-1,4-diol. S-Adenosyl-L-methionine + 2-Methoxy-6-all-trans-polyprenyl-1,4-benzoquinol <=> S-Adenosyl-L-homocysteine + 5-Methoxy-2-methyl-3-(all-trans-polyprenyl)benzene-1,4-diol (R09737, EC 2.1.1.201). Catalysed by demethylmenaquinone methyltransferase / 2-methoxy-6-polyprenyl-1,4-benzoquinol methylase: ubiE (SBA_ch1_12860).
(8) 5-Methoxy-2-methyl-3-(all-trans-polyprenyl)benzene-1,4-diol <=> 3-Demethylubiquinol. 5-Methoxy-2-methyl-3-(all-trans-polyprenyl)benzene-1,4-diol + Reduced acceptor + Oxygen <=> 3-Demethylubiquinol + Acceptor + H2O (R12067, EC 1.14.99.60). Catalysed by 3-demethoxyubiquinol 3-hydroxylase: coq7 (SBA_ch1_09310).
(9) 3-Demethylubiquinol <=> Ubiquinol. S-Adenosyl-L-methionine + 3-Demethylubiquinol <=> S-Adenosyl-L-homocysteine + Ubiquinol (R12657, EC 2.1.1.64). Catalysed by 2-polyprenyl-6-hydroxyphenyl methylase / 3-demethylubiquinone-9 3-methyltransferase: ubiG.

[F420 biosynthesis, archaea (module M00378, partly present)]
(1) 5-Amino-6-(1-D-ribitylamino)uracil <=> 5-Amino-5-(4-hydroxybenzyl)-6-(D-ribitylimino)-5,6-dihydrouracil. 5-Amino-6-(1-D-ribitylamino)uracil + L-Tyrosine + S-Adenosyl-L-methionine <=> 5-Amino-5-(4-hydroxybenzyl)-6-(D-ribitylimino)-5,6-dihydrouracil + Iminoglycine + L-Methionine + 5'-Deoxyadenosine (R12161, EC 2.5.1.147). Catalysed by FO synthase: fbiC (SBA_ch2_0980).
(2) 5-Amino-5-(4-hydroxybenzyl)-6-(D-ribitylimino)-5,6-dihydrouracil <=> 7,8-Didemethyl-8-hydroxy-5-deazariboflavin. 5-Amino-5-(4-hydroxybenzyl)-6-(D-ribitylimino)-5,6-dihydrouracil + S-Adenosyl-L-methionine <=> 7,8-Didemethyl-8-hydroxy-5-deazariboflavin + Ammonia + L-Methionine + 5'-Deoxyadenosine (R12162, EC 4.3.1.32). Catalysed by FO synthase: fbiC.
(3) New starting compound: (2S)-2-Phospholactate <=> (2S)-Lactyl-2-diphospho-5'-guanosine. (2S)-2-Phospholactate + GTP <=> (2S)-Lactyl-2-diphospho-5'-guanosine + Diphosphate (R09397, EC 2.7.7.68). Catalysed by 2-phospho-L-lactate/phosphoenolpyruvate guanylyltransferase: cofC (SBA_ch2_1020).
(4) (2S)-Lactyl-2-diphospho-5'-guanosine + 7,8-Didemethyl-8-hydroxy-5-deazariboflavin <=> Coenzyme F420-0. 7,8-Didemethyl-8-hydroxy-5-deazariboflavin + (2S)-Lactyl-2-diphospho-5'-guanosine <=> Coenzyme F420-0 + GMP (R09398, EC 2.7.8.28). Catalysed by LPPG:FO 2-phospho-L-lactate transferase: SBA_ch2_1010.
(5) Coenzyme F420-0 <=> Coenzyme F420-1. Coenzyme F420-0 + GTP + L-Glutamate <=> Coenzyme F420-1 + GDP + Orthophosphate (R09399, EC 6.3.2.31). Catalysed by coenzyme F420-0:L-glutamate ligase / coenzyme F420-1:gamma-L-glutamate ligase: SBA_ch2_1000.
(6) Coenzyme F420-1 <=> Coenzyme F420. Coenzyme F420-1 + GTP + L-Glutamate <=> Coenzyme F420 + GDP + Orthophosphate (R09400, EC 6.3.2.34). Catalysed by coenzyme F420-0:L-glutamate ligase / coenzyme F420-1:gamma-L-glutamate ligase: SBA_ch2_1000.

[Siroheme biosynthesis, glutamyl-tRNA => siroheme (module M00846, partly present)]
(1) L-Glutamyl-tRNA(Glu) <=> (S)-4-Amino-5-oxopentanoate. Reaction R04109. No gene is listed for this step.
(2) (S)-4-Amino-5-oxopentanoate <=> 5-Aminolevulinate. Reaction R02272. No gene is listed for this step.
(3) 5-Aminolevulinate <=> Porphobilinogen. Reaction R00036 (SBA_ch1_33330), as in step 4 of module M00121.
(4) Porphobilinogen <=> Hydroxymethylbilane. Reaction R00084 (hemC), as in step 5 of module M00121.
(5) Hydroxymethylbilane <=> Uroporphyrinogen III. Reaction R03165 (SBA_ch1_07060), as in step 6 of module M00121.
(6) Uroporphyrinogen III <=> Precorrin 2. 2 S-Adenosyl-L-methionine + Uroporphyrinogen III <=> 2 S-Adenosyl-L-homocysteine + Precorrin 2 (R03194, EC 2.1.1.107). Catalysed by uroporphyrin-III C-methyltransferase / precorrin-2 dehydrogenase / sirohydrochlorin ferrochelatase: SBA_ch1_00320; uroporphyrin-III C-methyltransferase: SBA_ch1_31980, SBA_ch1_34280.
(7) Precorrin 2 <=> Sirohydrochlorin. Precorrin 2 + NAD+ <=> Sirohydrochlorin + NADH + H+ (R03947, EC 1.3.1.76). Catalysed by uroporphyrin-III C-methyltransferase / precorrin-2 dehydrogenase / sirohydrochlorin ferrochelatase: SBA_ch1_00320.
(8) Sirohydrochlorin <=> Siroheme. Siroheme + 2 H+ <=> Fe2+ + Sirohydrochlorin (R02864, EC 4.99.1.4). Catalysed by uroporphyrin-III C-methyltransferase / precorrin-2 dehydrogenase / sirohydrochlorin ferrochelatase: SBA_ch1_00320.

[Thiamine biosynthesis, prokaryotes, AIR (+ DXP/tyrosine) => TMP/TPP (module M00127, partly present)]
(1) Sulfur-carrier protein <=> Adenylyl-[sulfur-carrier protein]. Reaction R07459. No gene is listed for this step.
(2) Adenylyl-[sulfur-carrier protein] <=> Thiocarboxy-[sulfur-carrier protein]. Reaction R07461. No gene is listed for this step.
(3) New starting compound: L-Tyrosine <=> Iminoglycine. Reaction R10246. No gene is listed for this step.
(4) 1-Deoxy-D-xylulose 5-phosphate + Iminoglycine + Thiocarboxy-[sulfur-carrier protein] <=> 2-[(2R,5Z)-2-Carboxy-4-methylthiazol-5(2H)-ylidene]ethyl phosphate. 1-Deoxy-D-xylulose 5-phosphate + Iminoglycine + Thiocarboxy-[sulfur-carrier protein] <=> 2-[(2R,5Z)-2-Carboxy-4-methylthiazol-5(2H)-ylidene]ethyl phosphate + Sulfur-carrier protein + 2 H2O (R10247, EC 2.8.1.10). Catalysed by thiazole synthase: thiG (SBA_ch1_36400).
(5) 2-[(2R,5Z)-2-Carboxy-4-methylthiazol-5(2H)-ylidene]ethyl phosphate <=> 2-(2-Carboxy-4-methylthiazol-5-yl)ethyl phosphate. Reaction R09977. No gene is listed for this step.
(6) New starting compound: Aminoimidazole ribotide <=> 4-Amino-2-methyl-5-(phosphooxymethyl)pyrimidine. Aminoimidazole ribotide + S-Adenosyl-L-methionine <=> 4-Amino-2-methyl-5-(phosphooxymethyl)pyrimidine + 5'-Deoxyadenosine + L-Methionine + Formate + CO (R03472, EC 4.1.99.17). Catalysed by phosphomethylpyrimidine synthase: thiC (SBA_ch1_04910).
(7) 4-Amino-2-methyl-5-(phosphooxymethyl)pyrimidine <=> 4-Amino-5-hydroxymethyl-2-methylpyrimidine diphosphate. ATP + 4-Amino-2-methyl-5-(phosphooxymethyl)pyrimidine <=> ADP + 4-Amino-5-hydroxymethyl-2-methylpyrimidine diphosphate (R04509, EC 2.7.4.7). Catalysed by hydroxymethylpyrimidine/phosphomethylpyrimidine kinase: SBA_ch1_16500.
(8) 4-Amino-5-hydroxymethyl-2-methylpyrimidine diphosphate + 2-(2-Carboxy-4-methylthiazol-5-yl)ethyl phosphate <=> Thiamin monophosphate. 4-Amino-5-hydroxymethyl-2-methylpyrimidine diphosphate + 2-(2-Carboxy-4-methylthiazol-5-yl)ethyl phosphate <=> Thiamin monophosphate + Diphosphate + CO2 (R10712, EC 2.5.1.3). Catalysed by thiamine-phosphate pyrophosphorylase: SBA_ch1_05440, thiE (SBA_ch1_22680).
(9) Thiamin monophosphate <=> Thiamin diphosphate. ATP + Thiamin monophosphate <=> ADP + Thiamin diphosphate (R00617, EC 2.7.4.16). Catalysed by thiamine-monophosphate kinase: thiL (SBA_ch1_07560).

[Tyrosine degradation, tyrosine => homogentisate (module M00044, partly present)]
(1) L-Tyrosine <=> 3-(4-Hydroxyphenyl)pyruvate. L-Tyrosine + 2-Oxoglutarate <=> 3-(4-Hydroxyphenyl)pyruvate + L-Glutamate (R00734, EC 2.6.1.1, 2.6.1.9). Catalysed by aspartate aminotransferase: SBA_ch1_12720; histidinol-phosphate aminotransferase: SBA_ch1_00410, hisC_1, SBA_ch1_15090, hisC_2.
(2) 3-(4-Hydroxyphenyl)pyruvate <=> Homogentisate. 3-(4-Hydroxyphenyl)pyruvate + Oxygen <=> Homogentisate + CO2 (R02521, EC 1.13.11.27). Catalysed by 4-hydroxyphenylpyruvate dioxygenase: SBA_ch1_11310.
(3) Homogentisate <=> 4-Maleylacetoacetate. Homogentisate + Oxygen <=> 4-Maleylacetoacetate (R02519, EC 1.13.11.5). Catalysed by homogentisate 1,2-dioxygenase: hmgA (SBA_ch1_11320).
(4) 4-Maleylacetoacetate <=> 4-Fumarylacetoacetate (R03181, EC 5.2.1.2). Catalysed by maleylacetoacetate isomerase: SBA_ch1_11340.
(5) 4-Fumarylacetoacetate <=> Acetoacetate + Fumarate. Acetoacetate + Fumarate <=> 4-Fumarylacetoacetate + H2O (R01364, EC 3.7.1.2). Catalysed by fumarylacetoacetase: fahA (SBA_ch1_11330); fumarylacetoacetate (FAA) hydrolase: SBA_ch2_2260, SBA_ch2_3640, SBA_ch2_5790.

[Pyridoxal phosphate biosynthesis, erythrose-4P => pyridoxal-P (module M00124, partly present)]
(1) D-Erythrose 4-phosphate <=> 4-Phospho-D-erythronate. Reaction R01825. No gene is listed for this step.
(2) 4-Phospho-D-erythronate <=> 2-Oxo-3-hydroxy-4-phosphobutanoate. Reaction R04210. No gene is listed for this step.
(3) 2-Oxo-3-hydroxy-4-phosphobutanoate <=> O-Phospho-4-hydroxy-L-threonine. O-Phospho-4-hydroxy-L-threonine + 2-Oxoglutarate <=> 2-Oxo-3-hydroxy-4-phosphobutanoate + L-Glutamate (R05085, EC 2.6.1.52). Catalysed by phosphoserine aminotransferase: SBA_ch1_11500.
(4) O-Phospho-4-hydroxy-L-threonine <=> 2-Amino-3-oxo-4-phosphonooxybutyrate. O-Phospho-4-hydroxy-L-threonine + NAD+ <=> 2-Amino-3-oxo-4-phosphonooxybutyrate + NADH + H+ (R05681, EC 1.1.1.262). Catalysed by 4-hydroxythreonine-4-phosphate dehydrogenase: pdxA3 (SBA_ch1_15250).
(5) 2-Amino-3-oxo-4-phosphonooxybutyrate <=> 3-Amino-2-oxopropyl phosphate. 2-Amino-3-oxo-4-phosphonooxybutyrate <=> 3-Amino-2-oxopropyl phosphate + CO2 (R07406, EC 1.1.1.262). Catalysed by 4-hydroxythreonine-4-phosphate dehydrogenase: pdxA3.
(6) 3-Amino-2-oxopropyl phosphate <=> Pyridoxine phosphate. 3-Amino-2-oxopropyl phosphate + 1-Deoxy-D-xylulose 5-phosphate <=> Pyridoxine phosphate + Orthophosphate + 2 H2O (R05838, EC 2.6.99.2). Catalysed by pyridoxine 5-phosphate synthase: pdxJ (SBA_ch1_03950).
(7) Pyridoxine phosphate <=> Pyridoxal phosphate. Pyridoxine phosphate + Oxygen <=> Hydrogen peroxide + Pyridoxal phosphate (R00278, EC 1.4.3.5). Catalysed by pyridoxamine 5'-phosphate oxidase: pdxH (SBA_ch1_11600).

[Trans-cinnamate degradation, trans-cinnamate => acetyl-CoA (module M00545, partly present)]
(1) trans-Cinnamate <=> cis-3-(3-Carboxyethenyl)-3,5-cyclohexadiene-1,2-diol. trans-Cinnamate + Oxygen + NADH + H+ <=> cis-3-(3-Carboxyethenyl)-3,5-cyclohexadiene-1,2-diol + NAD+ (R06783, EC 1.14.12.19). Catalysed by 3-phenylpropionate/trans-cinnamate dioxygenase ferredoxin reductase component: SBA_ch1_32670, SBA_ch2_5150.
(2) cis-3-(3-Carboxyethenyl)-3,5-cyclohexadiene-1,2-diol <=> trans-2,3-Dihydroxycinnamate. Reaction R06785. No gene is listed for this step.
(3) From the substrate of step 1: trans-Cinnamate <=> trans-3-Hydroxycinnamate. Reaction R06781. No gene is listed for this step.
(4) trans-3-Hydroxycinnamate <=> trans-2,3-Dihydroxycinnamate. trans-3-Hydroxycinnamate + Oxygen + NADH + H+ <=> trans-2,3-Dihydroxycinnamate + H2O + NAD+ (R06787, EC 1.14.13.127). Catalysed by 3-(3-hydroxy-phenyl)propionate hydroxylase: mhpA (SBA_ch1_34240).
(5) trans-2,3-Dihydroxycinnamate <=> 2-Hydroxy-6-ketononatrienedioate. Reaction R06788. No gene is listed for this step.
(6) 2-Hydroxy-6-ketononatrienedioate <=> 2-Hydroxy-2,4-pentadienoate. Reaction R06789. No gene is listed for this step.
(7) 2-Hydroxy-2,4-pentadienoate <=> 4-Hydroxy-2-oxopentanoate. 2-Hydroxy-2,4-pentadienoate + H2O <=> 4-Hydroxy-2-oxopentanoate (R02601, EC 4.2.1.80). Catalysed by 2-keto-4-pentenoate hydratase: SBA_ch2_3020; 2-oxopent-4-enoate/cis-2-oxohex-4-enoate hydratase: SBA_ch2_4290.
(8) 4-Hydroxy-2-oxopentanoate <=> Acetaldehyde. Acetaldehyde + Pyruvate <=> 4-Hydroxy-2-oxopentanoate (R00750, EC 4.1.3.39). Catalysed by 4-hydroxy 2-oxovalerate aldolase: mhpE (SBA_ch2_4270).
(9) Acetaldehyde <=> Acetyl-CoA. Acetaldehyde + CoA + NAD+ <=> Acetyl-CoA + NADH + H+ (R00228, EC 1.2.1.10). Catalysed by acetaldehyde dehydrogenase: mhpF (SBA_ch2_4280).

[Methylcitrate cycle (module M00982, partly present)]
(1) Oxaloacetate + Propanoyl-CoA <=> 2-Methylcitrate. Reaction R00931. No gene is listed for this step.
(2) 2-Methylcitrate <=> 2-Methyl-trans-aconitate. Reaction R11263. No gene is listed for this step.
(3) 2-Methyl-trans-aconitate <=> (Z)-But-2-ene-1,2,3-tricarboxylate. Reaction R11264. No gene is listed for this step.
(4) (Z)-But-2-ene-1,2,3-tricarboxylate <=> (2S,3R)-3-Hydroxybutane-1,2,3-tricarboxylate. (2S,3R)-3-Hydroxybutane-1,2,3-tricarboxylate <=> (Z)-But-2-ene-1,2,3-tricarboxylate + H2O (R04425, EC 4.2.1.99). Catalysed by aconitate hydratase 2 / 2-methylisocitrate dehydratase: acnB; aconitate hydratase A / 2-methylisocitrate dehydratase: SBA_ch1_18100.
(5) (2S,3R)-3-Hydroxybutane-1,2,3-tricarboxylate <=> Succinate. (2S,3R)-3-Hydroxybutane-1,2,3-tricarboxylate <=> Pyruvate + Succinate (R00409, EC 4.1.3.30). Catalysed by isocitrate/methylisocitrate lyase: SBA_ch1_13290.
(6) Succinate <=> Fumarate. Reaction R02164 (sdhA, sdhB, sdhC, SBA_ch1_13660), as in step 8 of module M00009.
(7) Fumarate <=> (S)-Malate. Reaction R01082 (SBA_ch1_07790, fumC), as in step 9 of module M00009.
(8) (S)-Malate <=> Oxaloacetate. Reaction R00342 (mdh), as in step 10 of module M00009.

[Assimilatory sulfate reduction, sulfate => H2S (module M00176, partly present)]
(1) Sulfate <=> Adenylyl sulfate. ATP + Sulfate <=> Diphosphate + Adenylyl sulfate (R00529, EC 2.7.7.4). Catalysed by bifunctional enzyme CysN/CysC: SBA_ch2_1410; sulfate adenylyltransferase subunit 2: cysD (SBA_ch2_1400).
(2) Adenylyl sulfate <=> 3'-Phosphoadenylyl sulfate. ATP + Adenylyl sulfate <=> ADP + 3'-Phosphoadenylyl sulfate (R00509, EC 2.7.1.25). Catalysed by bifunctional enzyme CysN/CysC: SBA_ch2_1410.
(3) 3'-Phosphoadenylyl sulfate <=> Sulfite. Thioredoxin + 3'-Phosphoadenylyl sulfate <=> Thioredoxin disulfide + Sulfite + Adenosine 3',5'-bisphosphate (R02021, EC 1.8.4.8). Catalysed by phosphoadenosine phosphosulfate reductase: cysH (SBA_ch1_32020).
(4) Sulfite <=> Hydrogen sulfide. Hydrogen sulfide + 3 NADP+ + 3 H2O <=> Sulfite + 3 NADPH + 3 H+ (R00858, EC 1.8.1.2). Catalysed by sulfite reductase (NADPH) hemoprotein beta-component: SBA_ch1_32000.

[Galactonate degradation, De Ley-Doudoroff pathway, galactonate => glycerate-3P (module M00552, partly present)]
(1) D-Galactonate <=> 2-Dehydro-3-deoxy-D-galactonate. Reaction R03033. No gene is listed for this step.
(2) 2-Dehydro-3-deoxy-D-galactonate <=> 2-Dehydro-3-deoxy-6-phospho-D-galactonate. ATP + 2-Dehydro-3-deoxy-D-galactonate <=> ADP + 2-Dehydro-3-deoxy-6-phospho-D-galactonate (R03387, EC 2.7.1.58). Catalysed by 2-dehydro-3-deoxygalactonokinase: SBA_ch1_35800.
(3) 2-Dehydro-3-deoxy-6-phospho-D-galactonate <=> D-Glyceraldehyde 3-phosphate. 2-Dehydro-3-deoxy-6-phospho-D-galactonate <=> Pyruvate + D-Glyceraldehyde 3-phosphate (R01064, EC 4.1.2.21). Catalysed by 2-dehydro-3-deoxyphosphogalactonate aldolase: SBA_ch1_35790.
(4) D-Glyceraldehyde 3-phosphate <=> 3-Phospho-D-glyceroyl phosphate. Reaction R01061 (gap), as in step 5 of module M00003.
(5) 3-Phospho-D-glyceroyl phosphate <=> 3-Phospho-D-glycerate. Reaction R01512 (pgk), as in step 4 of module M00003.

[Galacturonate degradation, bacteria, galacturonate => pyruvate + glyceraldehyde-3P (module M00631, partly present)]
(1) D-Galacturonate <=> D-Tagaturonate (R01983, EC 5.3.1.12). Catalysed by glucuronate isomerase: uxaC_1, uxaC_2, SBA_ch2_2670.
(2) D-Tagaturonate <=> D-Altronate. Reaction R02555. No gene is listed for this step.
(3) D-Altronate <=> 2-Dehydro-3-deoxy-D-gluconate. D-Altronate <=> 2-Dehydro-3-deoxy-D-gluconate + H2O (R01540, EC 4.2.1.7). Catalysed by altronate hydrolase: uxaA (SBA_ch2_2630); altronate dehydratase large subunit: SBA_ch2_2720.
(4) 2-Dehydro-3-deoxy-D-gluconate <=> 2-Dehydro-3-deoxy-6-phospho-D-gluconate. Reaction R01541 (SBA_ch1_33520), as in step 4 of module M00061.
(5) 2-Dehydro-3-deoxy-6-phospho-D-gluconate <=> Pyruvate + D-Glyceraldehyde 3-phosphate. Reaction R05605 (SBA_ch1_33290), as in step 5 of module M00061.

[Adenine ribonucleotide degradation, AMP => Urate (module M00958, partly present)]
(1) AMP <=> IMP. Reaction R00181. No gene is listed for this step.
(2) IMP <=> Inosine. Reaction R01126. No gene is listed for this step.
(3) From the substrate of step 1: AMP <=> Adenosine. Reaction R00183. No gene is listed for this step.
(4) Adenosine <=> Inosine. Adenosine + H2O <=> Inosine + Ammonia (R01560, EC 3.5.4.4). Catalysed by purine-nucleoside/S-methyl-5'-thioadenosine phosphorylase / adenosine deaminase: SBA_ch1_08380.
(5) Inosine <=> Hypoxanthine. Inosine + Orthophosphate <=> Hypoxanthine + alpha-D-Ribose 1-phosphate (R01863, EC 2.4.2.1). Catalysed by purine-nucleoside/S-methyl-5'-thioadenosine phosphorylase / adenosine deaminase: SBA_ch1_08380.
(6) Hypoxanthine <=> Xanthine. Hypoxanthine + NAD+ + H2O <=> Xanthine + NADH + H+ (R01768, EC 1.17.1.4). Catalysed by xanthine dehydrogenase YagR molybdenum-binding subunit: yagR (SBA_ch1_04610), SBA_pBAR3_0040; xanthine dehydrogenase YagS FAD-binding subunit: SBA_ch1_04600, SBA_pBAR3_0050; xanthine dehydrogenase YagT iron-sulfur-binding subunit: SBA_ch1_04590, SBA_pBAR3_0060.
(7) Xanthine <=> Urate. Xanthine + NAD+ + H2O <=> Urate + NADH + H+ (R02103, EC 1.17.1.4). Catalysed by xanthine dehydrogenase YagR molybdenum-binding subunit: yagR, SBA_pBAR3_0040; xanthine dehydrogenase YagS FAD-binding subunit: SBA_ch1_04600, SBA_pBAR3_0050; xanthine dehydrogenase YagT iron-sulfur-binding subunit: SBA_ch1_04590, SBA_pBAR3_0060.

[Phenylalanine biosynthesis, chorismate => phenylpyruvate => phenylalanine (module M00024, partly present)]
(1) Chorismate <=> Prephenate (R01715, EC 5.4.99.5). Catalysed by chorismate mutase: SBA_ch1_34770.
(2) Prephenate <=> Phenylpyruvate. Prephenate <=> Phenylpyruvate + H2O + CO2 (R01373, EC 4.2.1.51). Catalysed by prephenate dehydratase: SBA_ch1_00500.
(3) Phenylpyruvate <=> L-Phenylalanine. L-Phenylalanine + 2-Oxoglutarate <=> Phenylpyruvate + L-Glutamate (R00694, EC 2.6.1.1, 2.6.1.9). Catalysed by aspartate aminotransferase: SBA_ch1_12720; histidinol-phosphate aminotransferase: SBA_ch1_00410, hisC_1, SBA_ch1_15090, hisC_2.

[CMP-KDO biosynthesis, ribulose-5P => CMP-KDO (module M00063, partly present)]
(1) D-Ribulose 5-phosphate <=> D-Arabinose 5-phosphate. D-Arabinose 5-phosphate <=> D-Ribulose 5-phosphate (R01530, EC 5.3.1.13). Catalysed by arabinose-5-phosphate isomerase: SBA_ch1_01740.
(2) D-Arabinose 5-phosphate <=> 3-Deoxy-D-manno-octulosonate 8-phosphate. 3-Deoxy-D-manno-octulosonate 8-phosphate + Orthophosphate <=> Phosphoenolpyruvate + D-Arabinose 5-phosphate + H2O (R03254, EC 2.5.1.55). Catalysed by 2-dehydro-3-deoxyphosphooctonate aldolase (KDO 8-P synthase): kdsA (SBA_ch1_09120).
(3) 3-Deoxy-D-manno-octulosonate 8-phosphate <=> 3-Deoxy-D-manno-octulosonate. Reaction R03350. No gene is listed for this step.
(4) 3-Deoxy-D-manno-octulosonate <=> CMP-3-deoxy-D-manno-octulosonate. CTP + 3-Deoxy-D-manno-octulosonate <=> Diphosphate + CMP-3-deoxy-D-manno-octulosonate (R03351, EC 2.7.7.38). Catalysed by 3-deoxy-manno-octulosonate cytidylyltransferase (CMP-KDO synthetase): SBA_ch1_01730.

[C1-unit interconversion, prokaryotes (module M00140, partly present)]
(1) Tetrahydrofolate <=> 5,10-Methylenetetrahydrofolate. 5,10-Methylenetetrahydrofolate + Glycine + H2O <=> Tetrahydrofolate + L-Serine (R00945, EC 2.1.2.1). Catalysed by glycine hydroxymethyltransferase: glyA1 (SBA_ch1_29600).
(2) 5,10-Methylenetetrahydrofolate <=> 5,10-Methenyltetrahydrofolate. 5,10-Methylenetetrahydrofolate + NADP+ <=> 5,10-Methenyltetrahydrofolate + NADPH (R01220, EC 1.5.1.5). Catalysed by methylenetetrahydrofolate dehydrogenase (NADP+) / methenyltetrahydrofolate cyclohydrolase: folD_1 (SBA_ch1_00570), folD_2 (SBA_ch1_19810), folD2 (SBA_ch2_3290), folD (SBA_ch2_5460).
(3) 5,10-Methenyltetrahydrofolate <=> 10-Formyltetrahydrofolate. 5,10-Methenyltetrahydrofolate + H2O <=> 10-Formyltetrahydrofolate + H+ (R01655, EC 3.5.4.9). Catalysed by methylenetetrahydrofolate dehydrogenase (NADP+) / methenyltetrahydrofolate cyclohydrolase: folD_1, folD_2, folD2, folD.
(4) 10-Formyltetrahydrofolate <=> Tetrahydrofolate. Reaction R00943. No gene is listed for this step.

[Pantothenate biosynthesis, valine/L-aspartate => pantothenate (module M00119, partly present)]
(1) L-Valine <=> 3-Methyl-2-oxobutanoic acid. Reaction R01214 (ilvE), as in step 5 of module M00019.
(2) 3-Methyl-2-oxobutanoic acid <=> 2-Dehydropantoate. 5,10-Methylenetetrahydrofolate + 3-Methyl-2-oxobutanoic acid + H2O <=> Tetrahydrofolate + 2-Dehydropantoate (R01226, EC 2.1.2.11). Catalysed by 3-methyl-2-oxobutanoate hydroxymethyltransferase: panB (SBA_ch1_15670).
(3) 2-Dehydropantoate <=> (R)-Pantoate. Reaction R02472. No gene is listed for this step.
(4) New starting compound: L-Aspartate <=> beta-Alanine. Reaction R00489. No gene is listed for this step.
(5) (R)-Pantoate + beta-Alanine <=> Pantothenate. ATP + (R)-Pantoate + beta-Alanine <=> AMP + Diphosphate + Pantothenate (R02473, EC 6.3.2.1). Catalysed by pantoate--beta-alanine ligase: panC (SBA_ch1_05670).

[C4-dicarboxylic acid cycle, phosphoenolpyruvate carboxykinase type (module M00170, partly present)]
(1) Phosphoenolpyruvate <=> Oxaloacetate. Orthophosphate + Oxaloacetate <=> H2O + Phosphoenolpyruvate + CO2 (R00345, EC 4.1.1.31). Catalysed by phosphoenolpyruvate carboxylase: ppc (SBA_ch1_04280).
(2) Oxaloacetate <=> L-Aspartate. L-Aspartate + 2-Oxoglutarate <=> Oxaloacetate + L-Glutamate (R00355, EC 2.6.1.1). Catalysed by aspartate aminotransferase: SBA_ch1_12720.
(3) L-Aspartate <=> Oxaloacetate. Reaction R00355 (SBA_ch1_12720), as in step 2 of module M00170.
